382_genome (pavan-kumar-s/community_modelling): ubiquinol-6 biosynthesis from 4-hydroxybenzoate (eukaryotic)
Organism: an organism or community that the file does not name
13 reactions and 3 genes.

- S-Adenosyl-L-methionine + 3-Hexaprenyl-4,5-dihydroxybenzoate <-> H+ + S-Adenosyl-homocysteine + 3-Hexaprenyl-4-hydroxy-5-methoxybenzoate in the cytosol. S-adenosyl-L-methionine:3-hexaprenyl-4,5-dihydroxylate O-methyltransferase (EC 2.1.1.114), encoded by NODE_1_888727_889440.
- S-Adenosyl-L-methionine + 3-Demethylubiquinone-9 <-> S-Adenosyl-homocysteine + Ubiquinone-9 in the cytosol. S-adenosyl-L-methionine:2-nonaprenyl-3-methyl-5-hydroxy-6-methoxy-1,4-benzoquinone 3-O-methyltransferase (EC 2.1.1.64), encoded by NODE_1_888727_889440.
- S-Adenosyl-L-methionine + 2-Octaprenyl-3-methyl-5-hydroxy-6-methoxy-1,4-benzoquinol <-> H+ + S-Adenosyl-homocysteine + Ubiquinol-8 in the cytosol. 5-demethylubiquinone-8 methyltransferase (EC 2.1.1.64), encoded by NODE_1_888727_889440.
- S-Adenosyl-L-methionine + 2-Octaprenyl-3-methyl-5-hydroxy-6-methoxy-1,4-benzoquinone <-> H+ + S-Adenosyl-homocysteine + Ubiquinone-8 in the cytosol. 3-demethylubiquinone-9 3-o-methyltransferase (EC 2.1.1.64), encoded by NODE_1_888727_889440.
- S-Adenosyl-L-methionine + 2-Hexaprenyl-3-methyl-5-hydroxy-6-methoxy-1,4-benzoquinone <-> S-Adenosyl-homocysteine + Ubiquinone-6 in the cytosol. S-adenosyl-L-methionine:2-hexaprenyl-3-methyl-5-hydroxy-6-methoxy-1,4-benzoquinone 3-O-methyltransferase (EC 2.1.1.114), encoded by NODE_1_888727_889440.
- S-Adenosyl-L-methionine + 3-Polyprenyl-4,5-dihydroxybenzoate <-> H+ + S-Adenosyl-homocysteine + 3-Polyprenyl-4-hydroxy-5-methoxybenzoate in the cytosol. S-adenosyl-L-methionine:3-Polyprenyl-4,5-dihydroxylate5-O-methyltransferase (EC 2.1.1.114), encoded by NODE_1_888727_889440.
- S-Adenosyl-L-methionine + 2-Polyprenyl-3-methyl-5-hydroxy-6-methoxy-1,4-benzoquinone <-> H+ + S-Adenosyl-homocysteine + Q in the cytosol. R08781 (EC 2.1.1.64), encoded by NODE_1_888727_889440.
- S-Adenosyl-L-methionine + 2-Hexaprenyl-6-methoxy-1,4-benzoquinone -> H+ + S-Adenosyl-homocysteine + 2-Hexaprenyl-3-methyl-6-methoxy-1,4-benzoquinone in the cytosol. rxn03391 (EC 2.1.1.201), encoded by NODE_1_2600514_2601266.
- S-Adenosyl-L-methionine + 2-Octaprenyl-6-methoxy-1,4-benzoquinone -> H+ + S-Adenosyl-homocysteine + 2-Octaprenyl-3-methyl-6-methoxy-1,4-benzoquinone in the cytosol. rxn03397_c0 (EC 2.1.1.201), encoded by NODE_1_2600514_2601266.
- 4-Hydroxybenzoate + all-trans-Hexaprenyl diphosphate -> PPi + H+ + 3-Hexaprenyl-4-hydroxybenzoate in the cytosol. rxn03894 (EC 2.5.1.39), encoded by NODE_1_2843376_2844236.
- 4-Hydroxybenzoate + Solanesyl diphosphate -> PPi + H+ + Nonaprenyl-4-hydroxybenzoate in the cytosol. solanesyl-diphosphate:4-hydroxybenzoate nonaprenyltransferase (EC 2.5.1.39), encoded by NODE_1_2843376_2844236.
- S-Adenosyl-L-methionine + 2-Octaprenyl-6-methoxy-1,4-benzoquinol -> H+ + S-Adenosyl-homocysteine + 2-Octaprenyl3-methyl-6-methoxy- 1,4-benzoquinol in the cytosol. 2-Octaprenyl-6-methoxy-benzoquinol methylase (EC 2.1.1.201), encoded by NODE_1_2600514_2601266.
- S-Adenosyl-L-methionine + 2-Polyprenyl-6-methoxy-1,4-benzoquinone -> H+ + S-Adenosyl-homocysteine + 2-Polyprenyl-3-methyl-6-methoxy-1,4-benzoquinone in the cytosol. R08774 (EC 2.1.1.201), encoded by NODE_1_2600514_2601266.